Male whole body metabolic reconstruction, Harvetta. (Digital-Metabolic-Twin-Centre/gpuGEM): Transport, mitochondrial (part 6 of 13)
Organism: Homo sapiens
3106 reactions and 50 genes.

1169. HMR_2679
   L-Carnitine [cytosol] + Eicosanoylcarnitine [mitochondrion] <-> L-Carnitine [mitochondrion] + Eicosanoylcarnitine [cytosol]
   Genes: SLC22A9 or SLC22A1 or SLC25A20 or SLC25A29 or SLC22A4

1170. HMR_2712
   L-Carnitine [cytosol] + Octadecatrienoylcarnitine [mitochondrion] <-> L-Carnitine [mitochondrion] + Octadecatrienoylcarnitine [cytosol]
   Genes: SLC22A9 or SLC22A1 or SLC25A20 or SLC25A29 or SLC22A4

1171. Carnitine O-Acetyltransferase, EC 2.3.1.7
   Coenzyme A + Octadecatrienoylcarnitine <-> L-Carnitine + Alpha-Linolenoyl-CoA  (mitochondrion)
   Genes: CRAT or CPT2

1172. HMR_2715
   L-Carnitine [mitochondrion] + "6Z,9Z,12Z,15Z-Octadecatetraenoylcarnitine" [cytosol] <-> L-Carnitine [cytosol] + "6Z,9Z,12Z,15Z-Octadecatetraenoylcarnitine" [mitochondrion]
   Genes: SLC22A9 or SLC22A1 or SLC25A20 or SLC25A29 or SLC22A4

1173. HMR_2731
   L-Carnitine [cytosol] + Docosahexaenoylcarnitine [mitochondrion] <-> L-Carnitine [mitochondrion] + Docosahexaenoylcarnitine [cytosol]
   Genes: SLC22A9 or SLC22A1 or SLC25A20 or SLC25A29 or SLC22A4

1174. HMR_2744
   L-Carnitine [cytosol] + Linoleyl carnitine [mitochondrion] <-> L-Carnitine [mitochondrion] + Linoleyl carnitine [cytosol]
   Genes: SLC22A9 or SLC22A1 or SLC25A20 or SLC25A29 or SLC22A4

1175. HMR_2753
   L-Carnitine [cytosol] + Gamma-Linolenic acid [mitochondrion] <-> L-Carnitine [mitochondrion] + Gamma-Linolenic acid [cytosol]
   Genes: SLC22A9 or SLC22A1 or SLC25A20 or SLC25A29 or SLC22A4

1176. HMR_2757
   L-Carnitine [cytosol] + C20:4 Carnitine [mitochondrion] <-> L-Carnitine [mitochondrion] + C20:4 Carnitine [cytosol]
   Genes: SLC22A9 or SLC22A1 or SLC25A20 or SLC25A29 or SLC22A4

1177. HMR_2760
   L-Carnitine [cytosol] + Ocosatetraenoylcarnitine [mitochondrion] <-> Ocosatetraenoylcarnitine [cytosol] + L-Carnitine [mitochondrion]
   Genes: SLC22A9 or SLC22A1 or SLC25A20 or SLC25A29 or SLC22A4

1178. HMR_2624
   L-Carnitine [cytosol] + Pentadecanoylcarnitine [mitochondrion] <-> L-Carnitine [mitochondrion] + Pentadecanoylcarnitine [cytosol]
   Genes: SLC22A9 or SLC22A1 or SLC25A20 or SLC25A29 or SLC22A4

1179. HMR_2644
   L-Carnitine [cytosol] + Heptadecanoyl carnitine [mitochondrion] <-> L-Carnitine [mitochondrion] + Heptadecanoyl carnitine [cytosol]
   Genes: SLC22A9 or SLC22A1 or SLC25A20 or SLC25A29 or SLC22A4

1180. HMR_2673
   L-Carnitine [mitochondrion] + "6Z,9Z-Octadecadienoylcarnitine" [cytosol] <-> L-Carnitine [cytosol] + "6Z,9Z-Octadecadienoylcarnitine" [mitochondrion]
   Genes: SLC22A9 or SLC22A1 or SLC25A20 or SLC25A29 or SLC22A4

1181. HMR_2722
   L-Carnitine [mitochondrion] + "5Z,8Z,11Z,14Z,17Z-Eicosapentaenoylcarnitine" [cytosol] <-> L-Carnitine [cytosol] + "5Z,8Z,11Z,14Z,17Z-Eicosapentaenoylcarnitine" [mitochondrion]
   Genes: SLC22A9 or SLC22A1 or SLC25A20 or SLC25A29 or SLC22A4

1182. "S-Adenosyl-L-Methionine Reversible Transport, Mitochondrial"
   S-Adenosylmethionine [cytosol] + S-Adenosylhomocysteine [mitochondrion] <-> S-Adenosylhomocysteine [cytosol] + S-Adenosylmethionine [mitochondrion]
   Genes: SLC25A26 or SLC25A26 or SLC25A26

1183. "ADP/ATP Transporter, Mitochondrial", EC 2.7.4.6
   ADP [cytosol] + Adenosine triphosphate [mitochondrion] -> Adenosine triphosphate [cytosol] + ADP [mitochondrion]
   Genes: SLC25A4 or SLC25A6 or SLC25A5

1184. Beta-Alanine Reversible Mitochondrial Transport (Diffusion)
   beta-Alanine [cytosol] <-> beta-Alanine [mitochondrion]

1185. Cholesterol Intracellular Transport
   Cholesterol [compartment l] <-> Cholesterol [mitochondrion]
   Genes: STARD3

1186. Cholesterol Intracellular Transport
   Cholesterol [endoplasmic reticulum] <-> Cholesterol [mitochondrion]

1187. Transport of Coenzyme A
   Coenzyme A [cytosol] <-> Coenzyme A [mitochondrion]
   Genes: SLC25A16

1188. "Lipid, Flip-Flop Intracellular Transport"
   All Trans Decaprenyl Diphosphate [cytosol] <-> All Trans Decaprenyl Diphosphate [mitochondrion]

1189. Transport of dGTP via dTDP Antiport
   dGTP [cytosol] + dTDP [mitochondrion] -> dGTP [mitochondrion] + dTDP [cytosol]
   Genes: SLC25A19

1190. Glycerol-3-Phosphate Shuttle
   Glycerol 3-phosphate [cytosol] -> Glycerol 3-phosphate [mitochondrion]

1191. Hydrogen Peroxide Mitochondrial Transport
   Hydrogen peroxide [cytosol] -> Hydrogen peroxide [mitochondrion]

1192. Hydroxymethylglutaryl Coenzyme A Reversible Mitochondrial Transport
   3-Hydroxy-3-methylglutaryl-CoA [cytosol] <-> 3-Hydroxy-3-methylglutaryl-CoA [mitochondrion]

1193. "Transport of peroxide Anion via Diffusion, Mitochondrial"
   Superoxide [cytosol] <-> Superoxide [mitochondrion]

1194. "Transport of Oxygen, (Diffusion)"
   Oxygen [cytosol] <-> Oxygen [mitochondrion]

1195. "Octanoyl Coenzyme A Transport, Diffusion"
   Octanoyl-CoA [cytosol] -> Octanoyl-CoA [mitochondrion]

1196. Phosphatidylethanolamine Scramblase
   Phosphatidylethanolamine [cytosol] <-> Phosphatidylethanolamine [mitochondrion]

1197. Transport of Heme
   Heme [mitochondrion] <-> Heme [cytosol]

1198. Phosphatidylserine Flippase
   Water [cytosol] + Adenosine triphosphate [cytosol] + Phosphatidylserine [cytosol] -> Hydrogen Ion [cytosol] + ADP [cytosol] + Phosphate [cytosol] + Phosphatidylserine [mitochondrion]
   Genes: ATP8A1 or ATP10A

1199. 4-Methyl-2-Oxopentanoate Mitochondrial Transport via Proton Symport
   Hydrogen Ion [cytosol] + Ketoleucine [cytosol] -> Hydrogen Ion [mitochondrion] + Ketoleucine [mitochondrion]

1200. Acetoacetate Mitochondrial Transport via H+ Symport
   Hydrogen Ion [cytosol] + Acetoacetic acid [cytosol] <-> Hydrogen Ion [mitochondrion] + Acetoacetic acid [mitochondrion]
   Genes: SLC16A1

1201. Arginine Mitochondrial Transport via Ornithine Carrier
   Hydrogen Ion [mitochondrion] + L-Arginine [cytosol] <-> Hydrogen Ion [cytosol] + L-Arginine [mitochondrion]
   Genes: SLC25A2 or SLC25A15

1202. Mitochondrial Carrier (Mc) Tcdb:2.A.29.19.1
   Hydrogen Ion [cytosol] + Ornithine [cytosol] + L-Arginine [mitochondrion] -> Hydrogen Ion [mitochondrion] + L-Arginine [cytosol] + Ornithine [mitochondrion]
   Genes: SLC25A2

1203. (R)-3-Hydroxybutanoate Mitochondrial Transport via H+ Symport
   Hydrogen Ion [cytosol] + (R)-3-Hydroxybutyric acid [cytosol] <-> Hydrogen Ion [mitochondrion] + (R)-3-Hydroxybutyric acid [mitochondrion]

1204. "L-Glutamate Reversible Transport via Proton Symport, Mitochondrial"
   Hydrogen Ion [cytosol] + L-Glutamic acid [cytosol] <-> Hydrogen Ion [mitochondrion] + L-Glutamic acid [mitochondrion]
   Genes: SLC25A18 or SLC25A12 or SLC25A22 or SLC25A13

1205. Facilitated Diffusion
   L-Glutamic acid [mitochondrion] + L-Proline [cytosol] -> L-Glutamic acid [cytosol] + L-Proline [mitochondrion]

1206. Ornithine Mitochondrial Transport via Proton Antiport
   Hydrogen Ion [cytosol] + Ornithine [mitochondrion] <-> Hydrogen Ion [mitochondrion] + Ornithine [cytosol]
   Genes: SLC25A2 or SLC25A15

1207. "Transport of 3-(4-Hydroxyphenyl)Lactate, Mitochondrial"
   Hydrogen Ion [cytosol] + Hydroxyphenyllactic acid [cytosol] <-> Hydrogen Ion [mitochondrion] + Hydroxyphenyllactic acid [mitochondrion]

1208. "Transport of Phenylpyruvate via Proton Symport, Mitochondrial"
   Hydrogen Ion [mitochondrion] + Phenylpyruvic acid [mitochondrion] <-> Hydrogen Ion [cytosol] + Phenylpyruvic acid [cytosol]
   Genes: MPC1 and MPC2

1209. "Transport of Iron (Fe2+), Mitochondrial"
   Hydrogen Ion [cytosol] + Fe2+ [cytosol] -> Hydrogen Ion [mitochondrion] + Fe2+ [mitochondrion]

1210. HMR_7758, EC 1.1.1.35, 1.3.3.6, 2.3.1.154, 2.3.1.16, 3.1.2.2, 4.2.1.17, 5.1.99.4, 6.2.1.-
   Hydrogen Ion [cytosol] + Choloyl-CoA [cytosol] <-> Hydrogen Ion [mitochondrion] + Choloyl-CoA [mitochondrion]
   Genes: DBI

1211. "Transport of L-Lactate, Mitochondrial"
   Hydrogen Ion [cytosol] + L-Lactic acid [cytosol] -> Hydrogen Ion [mitochondrion] + L-Lactic acid [mitochondrion]
   Genes: SLC16A1

1212. Pyruvate Mitochondrial Transport via Proton Symport
   Hydrogen Ion [cytosol] + Pyruvic acid [cytosol] -> Hydrogen Ion [mitochondrion] + Pyruvic acid [mitochondrion]
   Genes: SLC16A1

1213. Tcdb:2.A.1.13.5 Tcdb:2.A.1.13.1
   Hydrogen Ion [cytosol] + 2-Ketobutyric acid [mitochondrion] -> Hydrogen Ion [mitochondrion] + 2-Ketobutyric acid [cytosol]
   Genes: SLC16A7 or SLC16A1

1214. Transport Reaction
   Hydrogen Ion [cytosol] + L-Phenylalanine [cytosol] -> Hydrogen Ion [mitochondrion] + L-Phenylalanine [mitochondrion]

1215. Formiminotetrahydrofolate Cyclodeaminase (Ec 4.3.1.4), EC 3.2.1.18
   2 Hydrogen Ion + 5-Formiminotetrahydrofolic acid <-> Ammonia + "5,10-Methenyltetrahydrofolic acid"  (cytosol)
   Genes: FTCD or FTCD

1216. 3-Methyl-2-Oxobutanoate Mitochondrial Transport via Proton Symport
   Hydrogen Ion [cytosol] + alpha-Ketoisovaleric acid [cytosol] -> Hydrogen Ion [mitochondrion] + alpha-Ketoisovaleric acid [mitochondrion]

1217. "5, 6, 7, 8-Tetrahydrofolate Transport, Diffusion, Mitochondrial"
   Tetrahydrofolic acid [cytosol] <-> Tetrahydrofolic acid [mitochondrion]

1218. Valine Reversible Mitochondrial Transport
   L-Valine [cytosol] <-> L-Valine [mitochondrion]

1219. 27 Hydroxy Cholesterol Transport
   27-Hydroxycholesterol [endoplasmic reticulum] <-> 27-Hydroxycholesterol [mitochondrion]

1220. Mitochondrial Carrier (Mc) Tcdb:2.A.29.21.1
   Guanosine triphosphate [cytosol] + Guanosine diphosphate [mitochondrion] <-> Guanosine diphosphate [cytosol] + Guanosine triphosphate [mitochondrion]
   Genes: SLC25A6

1221. Free Diffusion
   Ammonia [cytosol] <-> Ammonia [mitochondrion]

1222. Active Transport
   Putrescine [mitochondrion] <-> Putrescine [cytosol]

1223. Facilitated Diffusion
   5-Thymidylic acid [cytosol] <-> 5-Thymidylic acid [mitochondrion]

1224. Biosynthesis of Steroids Enzyme Catalyzed
   2 Water + 4a-Methylzymosterol -> 6 Hydrogen Ion + Carbon dioxide + Zymosterol intermediate 2  (endoplasmic reticulum)

1225. Transport Reaction
   L-Serine [cytosol] -> L-Serine [mitochondrion]

1226. Postulated Transport Reaction
   Oleoyl-CoA [cytosol] <-> Oleoyl-CoA [mitochondrion]

1227. Postulated Transport Reaction
   Palmitoleyl CoA [cytosol] <-> Palmitoleyl CoA [mitochondrion]

1228. Major Facilitator (Mfs) Tcdb:2.A.1.4.7
   Phosphate [mitochondrion] + Glycerol 3-phosphate [cytosol] -> Phosphate [cytosol] + Glycerol 3-phosphate [mitochondrion]
   Genes: SLC37A1

1229. Transport of dATP into Mitochondria
   Deoxyadenosine triphosphate [cytosol] -> Deoxyadenosine triphosphate [mitochondrion]

1230. Transport of dCTP into Mitochondria
   dCTP [cytosol] -> dCTP [mitochondrion]

1231. Transport of dGTP into Mitochondria
   dGTP [cytosol] -> dGTP [mitochondrion]

1232. Transport of Dihydroxyacetone Phosphate into Cytosol
   Dihydroxyacetone phosphate [mitochondrion] -> Dihydroxyacetone phosphate [cytosol]

1233. "Diphopshate Transporter, Mitochondrial"
   Pyrophosphate [cytosol] <-> Pyrophosphate [mitochondrion]

1234. Transport of Ubiquinone into Mitochondria
   Ubiquinone-1 [cytosol] <-> Ubiquinone-1 [mitochondrion]

1235. "Transport of Hexanoate (N-C6:0), Mitochondrial"
   Hexanoate (N-C6:0) [mitochondrion] <-> Hexanoate (N-C6:0) [cytosol]

1236. "Transport of Phosphatidate, Mitochondrial"
   Phosphatidate [cytosol] <-> Phosphatidate [mitochondrion]

1237. "Transport of Phosphatidyl Glycerol Phosphate, Mitochondrial"
   Phosphatidyl Glycerol Phosphate [mitochondrion] <-> Phosphatidyl Glycerol Phosphate [cytosol]

1238. "Isovalerylglycine Transport, Mitochondrial"
   Isovalerylglycine [mitochondrion] -> Isovalerylglycine [cytosol]

1239. "Transport of 2-Methyl-3-Hydroxy-Butyrate, Mitochondrial"
   2-Methyl-3-Hydroxy-Butyrate [mitochondrion] -> 2-Methyl-3-Hydroxy-Butyrate [cytosol]

1240. "Transport of 3-Hydroxy-Isovalerate, Mitochondrial"
   3-Hydroxyisovaleric Acid [mitochondrion] -> 3-Hydroxyisovaleric Acid [cytosol]

1241. Transport of Agmatinium into Cytosol
   Agmatine [mitochondrion] <-> Agmatine [cytosol]

1242. "Transport of Succinic Semialdehyde, Mitochondrial"
   Succinic acid semialdehyde [mitochondrion] <-> Succinic acid semialdehyde [cytosol]

1243. 7Alpha-Hydroxycholest-4-En-3-One 12Alpha-Hydroxylase, EC 1.14.13.95
   "(25R)-3alpha,7alpha,12alpha-Trihydroxy-5beta-cholestan-26-oyl-CoA" [cytosol] <-> "(25R)-3alpha,7alpha,12alpha-Trihydroxy-5beta-cholestan-26-oyl-CoA" [mitochondrion]
   Genes: CYP8B1

1244. HMR_5420, EC 3.1.1.13
   Fe2+ [cytosol] -> Fe2+ [mitochondrion]
   Genes: SLC25A37 or SLC25A28

1245. Uncoupling Protein
   Hydrogen Ion [compartment i] -> Hydrogen Ion [mitochondrion]
   Genes: SLC25A14 or UCP3 or UCP3 or UCP2 or SLC25A14 or UCP1 or SLC25A27

1246. 10-Formyltetrahydrofolate Mitochondrial Transport via Diffusion
   10-Formyltetrahydrofolate [cytosol] <-> 10-Formyltetrahydrofolate [mitochondrion]

1247. 11-Deoxycortisol Intracellular Transport
   Cortexolone [cytosol] <-> Cortexolone [mitochondrion]

1248. 11-Deoxycorticosterone Intracellular Transport
   Deoxycorticosterone [cytosol] <-> Deoxycorticosterone [mitochondrion]

1249. 3-Methyl-2-Oxobutanoate Mitochondrial Transport via Proton Symport
   Hydrogen Ion [cytosol] + alpha-Ketoisovaleric acid [cytosol] -> Hydrogen Ion [mitochondrion] + alpha-Ketoisovaleric acid [mitochondrion]

1250. Acetoacetate Mitochondrial Transport via H+ Symport
   Hydrogen Ion [cytosol] + Acetoacetic acid [cytosol] <-> Hydrogen Ion [mitochondrion] + Acetoacetic acid [mitochondrion]
   Genes: SLC16A1

1251. Acetate Mitochondrial Transport via Proton Symport
   Hydrogen Ion [cytosol] + Acetic acid [cytosol] <-> Hydrogen Ion [mitochondrion] + Acetic acid [mitochondrion]

1252. "L-Glutamate Reversible Transport via Proton Symport, Mitochondrial"
   Hydrogen Ion [cytosol] + L-Glutamic acid [cytosol] <-> Hydrogen Ion [mitochondrion] + L-Glutamic acid [mitochondrion]
   Genes: SLC25A18 or SLC25A12 or SLC25A22 or SLC25A13

1253. Facilitated Diffusion
   L-Glutamic acid [mitochondrion] + L-Proline [cytosol] -> L-Glutamic acid [cytosol] + L-Proline [mitochondrion]

1254. Aspartate-Glutamate Mitochondrial Shuttle
   Hydrogen Ion [cytosol] + L-Glutamic acid [cytosol] + L-Aspartic acid [mitochondrion] -> Hydrogen Ion [mitochondrion] + L-Glutamic acid [mitochondrion] + L-Aspartic acid [cytosol]
   Genes: SLC25A12 or SLC25A13

1255. Ornithine Mitochondrial Transport via Proton Antiport
   Hydrogen Ion [cytosol] + Ornithine [mitochondrion] <-> Hydrogen Ion [mitochondrion] + Ornithine [cytosol]
   Genes: SLC25A2 or SLC25A15

1256. Ornithine Mitochondrial Transport Exchange with Citruline
   Hydrogen Ion [cytosol] + Ornithine [mitochondrion] + Citrulline [cytosol] <-> Hydrogen Ion [mitochondrion] + Ornithine [cytosol] + Citrulline [mitochondrion]
   Genes: SLC25A15 or SLC25A2

1257. Mitochondrial Carrier (Mc) Tcdb:2.A.29.19.1
   Hydrogen Ion [cytosol] + Ornithine [cytosol] + Citrulline [mitochondrion] -> Hydrogen Ion [mitochondrion] + Ornithine [mitochondrion] + Citrulline [cytosol]
   Genes: SLC25A2

1258. "Transport of 3-(4-Hydroxyphenyl)Lactate, Mitochondrial"
   Hydrogen Ion [cytosol] + Hydroxyphenyllactic acid [cytosol] <-> Hydrogen Ion [mitochondrion] + Hydroxyphenyllactic acid [mitochondrion]

1259. "4-Methylpentanal Transport, Mitochondrial"
   4-Methylpentanal [cytosol] <-> 4-Methylpentanal [mitochondrion]

1260. "Aminoacetone Transport, Mitochondrial"
   Aminoacetone [mitochondrion] -> Aminoacetone [cytosol]

1261. Aldosterone Intracellular Transport
   Aldosterone [cytosol] <-> Aldosterone [mitochondrion]

1262. "ADP/ATP Transporter, Mitochondrial", EC 2.7.4.6
   ADP [cytosol] + Adenosine triphosphate [mitochondrion] -> Adenosine triphosphate [cytosol] + ADP [mitochondrion]
   Genes: SLC25A4 or SLC25A6 or SLC25A5

1263. Intracellular Transport
   Cytidine-5'-Diphosphate-Diacylglycerol [cytosol] <-> Cytidine-5'-Diphosphate-Diacylglycerol [mitochondrion]

1264. Cholesterol Intracellular Transport
   Cholesterol [compartment l] <-> Cholesterol [mitochondrion]
   Genes: STARD3

1265. Cholesterol Intracellular Transport
   Cholesterol [endoplasmic reticulum] <-> Cholesterol [mitochondrion]

1266. "Citrate Transport, Mitochondrial"
   Citric acid [cytosol] + Phosphoenolpyruvic acid [mitochondrion] <-> Phosphoenolpyruvic acid [cytosol] + Citric acid [mitochondrion]
   Genes: SLC25A1

1267. "Citrate Transport, Mitochondrial"
   Citric acid [cytosol] + L-Malic acid [mitochondrion] <-> Citric acid [mitochondrion] + L-Malic acid [cytosol]
   Genes: SLC25A1

1268. Alpha-Ketoglutarate/Malate Transporter
   Oxoglutaric acid [mitochondrion] + L-Malic acid [cytosol] <-> Oxoglutaric acid [cytosol] + L-Malic acid [mitochondrion]
   Genes: SLC25A11 or SLC25A10

1269. "Malate Transport, Mitochondrial"
   Phosphate [mitochondrion] + L-Malic acid [cytosol] <-> Phosphate [cytosol] + L-Malic acid [mitochondrion]
   Genes: SLC25A10

1270. "Transport of Malate via Oxal Acetate Antiport, Mitochondrial", EC 3.2.1.18
   Oxalacetic acid [cytosol] + L-Malic acid [mitochondrion] <-> L-Malic acid [cytosol] + Oxalacetic acid [mitochondrion]

1271. "CO2 Transport (Diffusion), Mitochondrial"
   Carbon dioxide [cytosol] <-> Carbon dioxide [mitochondrion]

1272. Transport of Coenzyme A
   Coenzyme A [cytosol] <-> Coenzyme A [mitochondrion]
   Genes: SLC25A16

1273. Cortisol Intracellular Transport
   Cortisol [cytosol] <-> Cortisol [mitochondrion]

1274. Corticosterone Intracellular Transport
   Corticosterone [cytosol] <-> Corticosterone [mitochondrion]

1275. Cytidine Faciliated Transport in Mitochondria
   Cytidine [cytosol] <-> Cytidine [mitochondrion]
   Genes: SLC29A1

1276. "Lipid, Flip-Flop Intracellular Transport"
   All Trans Decaprenyl Diphosphate [cytosol] <-> All Trans Decaprenyl Diphosphate [mitochondrion]

1277. "Transport of Iron (Fe2+), Mitochondrial"
   Hydrogen Ion [cytosol] + Fe2+ [cytosol] -> Hydrogen Ion [mitochondrion] + Fe2+ [mitochondrion]

1278. "Transport of Formate, Mitochondrial", EC 4.99.1.1
   Formic acid [mitochondrion] <-> Formic acid [cytosol]

1279. "Fumarate Transport, Mitochondrial"
   Phosphate [mitochondrion] + Fumaric acid [cytosol] <-> Phosphate [cytosol] + Fumaric acid [mitochondrion]
   Genes: SLC25A10

1280. L-Glutamine Transport via Electroneutral Transporter
   L-Glutamine [cytosol] -> L-Glutamine [mitochondrion]

1281. Glycerol-3-Phosphate Shuttle
   Glycerol 3-phosphate [cytosol] -> Glycerol 3-phosphate [mitochondrion]

1282. "Transport of Glycine, Passive, Mitochondrial"
   Glycine [cytosol] <-> Glycine [mitochondrion]

1283. Hydrogen Peroxide Mitochondrial Transport
   Hydrogen peroxide [cytosol] -> Hydrogen peroxide [mitochondrion]

1284. "H2O Transport, Mitochondrial"
   Water [cytosol] <-> Water [mitochondrion]
   Genes: AQP8

1285. Hydroxymethylglutaryl Coenzyme A Reversible Mitochondrial Transport
   3-Hydroxy-3-methylglutaryl-CoA [cytosol] <-> 3-Hydroxy-3-methylglutaryl-CoA [mitochondrion]

1286. "Transport of Isoleucine, Mitochondrial ", EC 1.1.1.42
   L-Isoleucine [cytosol] <-> L-Isoleucine [mitochondrion]

1287. "Transport of L-Leucine, Mitochondrial"
   L-Leucine [cytosol] <-> L-Leucine [mitochondrion]

1288. "Transport of peroxide Anion via Diffusion, Mitochondrial"
   Superoxide [cytosol] <-> Superoxide [mitochondrion]

1289. "Transport of Oxygen, (Diffusion)"
   Oxygen [cytosol] <-> Oxygen [mitochondrion]

1290. Transport of Heme
   Heme [mitochondrion] <-> Heme [cytosol]

1291. "Propionate Transport, Diffusion"
   Propionic acid [cytosol] -> Propionic acid [mitochondrion]

1292. "Transport of Pregnenolone, Mitochondrial "
   Pregnenolone [cytosol] <-> Pregnenolone [mitochondrion]

1293. Pyruvate Mitochondrial Transport via Proton Symport
   Hydrogen Ion [cytosol] + Pyruvic acid [cytosol] -> Hydrogen Ion [mitochondrion] + Pyruvic acid [mitochondrion]
   Genes: SLC16A1

1294. "5, 6, 7, 8-Tetrahydrofolate Transport, Diffusion, Mitochondrial"
   Tetrahydrofolic acid [cytosol] <-> Tetrahydrofolic acid [mitochondrion]

1295. Valine Reversible Mitochondrial Transport
   L-Valine [cytosol] <-> L-Valine [mitochondrion]

1296. 27 Hydroxy Cholesterol Transport
   27-Hydroxycholesterol [endoplasmic reticulum] <-> 27-Hydroxycholesterol [mitochondrion]

1297. Mitochondrial Carrier (Mc) Tcdb:2.A.29.21.1
   Guanosine triphosphate [cytosol] + Guanosine diphosphate [mitochondrion] <-> Guanosine diphosphate [cytosol] + Guanosine triphosphate [mitochondrion]
   Genes: SLC25A6

1298. Free Diffusion
   Ammonia [cytosol] <-> Ammonia [mitochondrion]

1299. Vesicular Transport
   L-Tyrosine [cytosol] -> L-Tyrosine [mitochondrion]

1300. Postulated Transport Reaction
   Oleoyl-CoA [cytosol] <-> Oleoyl-CoA [mitochondrion]

1301. Postulated Transport Reaction
   Palmitoleyl CoA [cytosol] <-> Palmitoleyl CoA [mitochondrion]

1302. Diffusion of S-Adenosyl-L-Homocysteine
   S-Adenosylhomocysteine [mitochondrion] <-> S-Adenosylhomocysteine [cytosol]

1303. Diffusion of S-Adenosyl-L-Methionine
   S-Adenosylmethionine [cytosol] <-> S-Adenosylmethionine [mitochondrion]

1304. Transport of dATP into Mitochondria
   Deoxyadenosine triphosphate [cytosol] -> Deoxyadenosine triphosphate [mitochondrion]

1305. Transport of dCTP into Mitochondria
   dCTP [cytosol] -> dCTP [mitochondrion]

1306. Transport of dGTP into Mitochondria
   dGTP [cytosol] -> dGTP [mitochondrion]

1307. Transport of Dihydroxyacetone Phosphate into Cytosol
   Dihydroxyacetone phosphate [mitochondrion] -> Dihydroxyacetone phosphate [cytosol]

1308. Transport of dTTP into Mitochondria
   Thymidine 5'-triphosphate [cytosol] -> Thymidine 5'-triphosphate [mitochondrion]

1309. "Glutamate Semi-Aldehyde Transport, Mitochondrial"
   L-Glutamic gamma-semialdehyde [mitochondrion] <-> L-Glutamic gamma-semialdehyde [cytosol]

1310. "Diphopshate Transporter, Mitochondrial"
   Pyrophosphate [cytosol] <-> Pyrophosphate [mitochondrion]

1311. Transport of Ubiquinol into Cytosol
   QH2 [mitochondrion] <-> QH2 [cytosol]

1312. "Transport of Prostaglandin A2, Intracellular"
   Prostaglandin A2 [mitochondrion] <-> Prostaglandin A2 [cytosol]

1313. "Transport of Phosphatidate, Mitochondrial"
   Phosphatidate [cytosol] <-> Phosphatidate [mitochondrion]

1314. "Transport of 5,10-Methylenetetrahydrofolate, Mitochondrial"
   "5,10-Methylene-THF" [cytosol] <-> "5,10-Methylene-THF" [mitochondrion]

1315. "Transport of 2-Methyl-3-Oxopropanoate, Mitochondrial"
   2-Methyl-3-oxopropanoic acid [cytosol] -> 2-Methyl-3-oxopropanoic acid [mitochondrion]

1316. "Transport of Methylmalonate, Mitochondrial"
   Methylmalonic acid [mitochondrion] <-> Methylmalonic acid [cytosol]

1317. "Transport of 3-Hydroxypropionate, Mitochondrial"
   Hydroxypropionic acid [cytosol] <-> Hydroxypropionic acid [mitochondrion]

1318. "Transport of Phosphatidyl Glycerol Phosphate, Mitochondrial"
   Phosphatidyl Glycerol Phosphate [mitochondrion] <-> Phosphatidyl Glycerol Phosphate [cytosol]

1319. "Transport of Prostaglandin E2, Mitochondrial"
   Prostaglandin E2 [mitochondrion] <-> Prostaglandin E2 [cytosol]

1320. "Transport of Phosphatidylglycerol, Endoplasmatic Reticulum"
   Phosphatidylglycerol [mitochondrion] <-> Phosphatidylglycerol [cytosol]

1321. Formiminotetrahydrofolate Cyclodeaminase (Ec 4.3.1.4), EC 3.2.1.18
   2 Hydrogen Ion + 5-Formiminotetrahydrofolic acid <-> Ammonia + "5,10-Methenyltetrahydrofolic acid"  (cytosol)
   Genes: FTCD or FTCD

1322. Carnitine O-Acetyltransferase, EC 2.3.1.7
   Coenzyme A + Tetradecanoylcarnitine <-> L-Carnitine + Tetradecanoyl-CoA  (mitochondrion)
   Genes: CRAT or CPT2

1323. L-Carnitine Transport Out of Mitochondria via Diffusion
   L-Carnitine [mitochondrion] <-> L-Carnitine [cytosol]
   Genes: SLC25A20

1324. Facilitated Diffusion
   L-Carnitine [cytosol] + Malonylcarnitine [mitochondrion] <-> L-Carnitine [mitochondrion] + Malonylcarnitine [cytosol]

1325. Mitochondrial Carrier (Mc) Tcdb:2.A.29.8.3
   L-Acetylcarnitine [cytosol] + L-Carnitine [mitochondrion] <-> L-Acetylcarnitine [mitochondrion] + L-Carnitine [cytosol]
   Genes: SLC25A20

1326. Mitochondrial Carrier (Mc) Tcdb:2.A.29.8.3
   L-Carnitine [mitochondrion] + L-Palmitoylcarnitine [cytosol] <-> L-Carnitine [cytosol] + L-Palmitoylcarnitine [mitochondrion]
   Genes: SLC25A20

1327. Mitochondrial Carrier (Mc) Tcdb:2.A.29.8.3
   L-Carnitine [mitochondrion] + Propionylcarnitine [cytosol] <-> L-Carnitine [cytosol] + Propionylcarnitine [mitochondrion]
   Genes: SLC25A20

1328. HMR_2609
   L-Carnitine [cytosol] + Tetradecanoylcarnitine [mitochondrion] <-> L-Carnitine [mitochondrion] + Tetradecanoylcarnitine [cytosol]
   Genes: SLC22A9 or SLC22A1 or SLC25A20 or SLC25A29 or SLC22A4

1329. HMR_2612
   L-Carnitine [cytosol] + Tetradecenoylcarnitine [mitochondrion] <-> L-Carnitine [mitochondrion] + Tetradecenoylcarnitine [cytosol]
   Genes: SLC22A9 or SLC22A1 or SLC25A20 or SLC25A29 or SLC22A4

1330. HMR_2667
   L-Carnitine [mitochondrion] + Elaidic carnitine [cytosol] <-> L-Carnitine [cytosol] + Elaidic carnitine [mitochondrion]
   Genes: SLC22A9 or SLC22A1 or SLC25A20 or SLC25A29 or SLC22A4

1331. HMR_2712
   L-Carnitine [cytosol] + Octadecatrienoylcarnitine [mitochondrion] <-> L-Carnitine [mitochondrion] + Octadecatrienoylcarnitine [cytosol]
   Genes: SLC22A9 or SLC22A1 or SLC25A20 or SLC25A29 or SLC22A4

1332. Carnitine O-Acetyltransferase, EC 2.3.1.7
   Coenzyme A + Octadecatrienoylcarnitine <-> L-Carnitine + Alpha-Linolenoyl-CoA  (mitochondrion)
   Genes: CRAT or CPT2

1333. HMR_2715
   L-Carnitine [mitochondrion] + "6Z,9Z,12Z,15Z-Octadecatetraenoylcarnitine" [cytosol] <-> L-Carnitine [cytosol] + "6Z,9Z,12Z,15Z-Octadecatetraenoylcarnitine" [mitochondrion]
   Genes: SLC22A9 or SLC22A1 or SLC25A20 or SLC25A29 or SLC22A4

1334. Facilitated Diffusion
   L-Carnitine [cytosol] + Palmitoleoyl-Carnitine [mitochondrion] <-> L-Carnitine [mitochondrion] + Palmitoleoyl-Carnitine [cytosol]

1335. Mitochondrial Carrier (Mc) Tcdb:2.A.29.8.3
   L-Carnitine [mitochondrion] + L-Octanoylcarnitine [cytosol] <-> L-Carnitine [cytosol] + L-Octanoylcarnitine [mitochondrion]
   Genes: SLC25A20

1336. "Transport of Hexadecenoate (N-C16:1) via Carnitine Antiport, Mitochondrial"
   L-Carnitine [mitochondrion] + Palmitoleic acid [cytosol] <-> L-Carnitine [cytosol] + Palmitoleic acid [mitochondrion]

1337. HMR_4756, EC 3.1.1.13
   Protoporphyrin IX [cytosol] <-> Protoporphyrin IX [mitochondrion]
   Genes: ABCB6

1338. HMR_8475
   Deoxycytidine [cytosol] <-> Deoxycytidine [mitochondrion]
   Genes: SLC29A1 or SLC29A2

1339. DCMPtm
   dCMP [mitochondrion] <-> dCMP [cytosol]

1340. Uncoupling Protein
   Hydrogen Ion [compartment i] -> Hydrogen Ion [mitochondrion]
   Genes: SLC25A14 or UCP3 or UCP3 or UCP2 or SLC25A14 or UCP1 or SLC25A27

1341. 10-Formyltetrahydrofolate Mitochondrial Transport via Diffusion
   10-Formyltetrahydrofolate [cytosol] <-> 10-Formyltetrahydrofolate [mitochondrion]

1342. "3-Amino-Isobutyrate Transport, Mitochondrial", EC 2.6.19.4
   (S)-b-aminoisobutyric acid [mitochondrion] -> (S)-b-aminoisobutyric acid [cytosol]
   Genes: ABAT or ABAT

1343. "S-Adenosyl-L-Methionine Reversible Transport, Mitochondrial"
   S-Adenosylmethionine [cytosol] + S-Adenosylhomocysteine [mitochondrion] <-> S-Adenosylhomocysteine [cytosol] + S-Adenosylmethionine [mitochondrion]
   Genes: SLC25A26 or SLC25A26 or SLC25A26

1344. Diffusion of S-Adenosyl-L-Homocysteine
   S-Adenosylhomocysteine [mitochondrion] <-> S-Adenosylhomocysteine [cytosol]

1345. Diffusion of S-Adenosyl-L-Methionine
   S-Adenosylmethionine [cytosol] <-> S-Adenosylmethionine [mitochondrion]

1346. "L-Asparagine Transport, Mitochondrial"
   L-Asparagine [cytosol] -> L-Asparagine [mitochondrion]

1347. "ADP/ATP Transporter, Mitochondrial", EC 2.7.4.6
   ADP [cytosol] + Adenosine triphosphate [mitochondrion] -> Adenosine triphosphate [cytosol] + ADP [mitochondrion]
   Genes: SLC25A4 or SLC25A6 or SLC25A5

1348. Cholesterol Intracellular Transport
   Cholesterol [cytosol] <-> Cholesterol [mitochondrion]

1349. "Lipid, Flip-Flop Intracellular Transport"
   All Trans Decaprenyl Diphosphate [cytosol] <-> All Trans Decaprenyl Diphosphate [mitochondrion]

1350. Transport of dUTP via dUDP Antiport
   dUDP [mitochondrion] + Deoxyuridine triphosphate [cytosol] -> dUDP [cytosol] + Deoxyuridine triphosphate [mitochondrion]
   Genes: SLC25A19

1351. "Transport of Formate, Mitochondrial", EC 4.99.1.1
   Formic acid [mitochondrion] <-> Formic acid [cytosol]

1352. "Fumarate Transport, Mitochondrial"
   Phosphate [mitochondrion] + Fumaric acid [cytosol] <-> Phosphate [cytosol] + Fumaric acid [mitochondrion]
   Genes: SLC25A10

1353. Transport of Glycerol
   Glycerol [cytosol] <-> Glycerol [mitochondrion]

1354. "Transport of Glycine, Passive, Mitochondrial"
   Glycine [cytosol] <-> Glycine [mitochondrion]

1355. "H2O Transport, Mitochondrial"
   Water [cytosol] <-> Water [mitochondrion]
   Genes: AQP8

1356. Hydroxymethylglutaryl Coenzyme A Reversible Mitochondrial Transport
   3-Hydroxy-3-methylglutaryl-CoA [cytosol] <-> 3-Hydroxy-3-methylglutaryl-CoA [mitochondrion]

1357. N-Acetyl-L-Aspartate Transport (Mitochondria to Cytosol)
   N-Acetyl-L-aspartic acid [mitochondrion] -> N-Acetyl-L-aspartic acid [cytosol]

1358. "Transport of peroxide Anion via Diffusion, Mitochondrial"
   Superoxide [cytosol] <-> Superoxide [mitochondrion]

1359. "Transport of Oxygen, (Diffusion)"
   Oxygen [cytosol] <-> Oxygen [mitochondrion]

1360. Phosphatidylethanolamine Scramblase
   Phosphatidylethanolamine [cytosol] <-> Phosphatidylethanolamine [mitochondrion]

1361. Transport of Heme
   Heme [mitochondrion] <-> Heme [cytosol]

1362. Phosphatidylserine Flippase
   Water [cytosol] + Adenosine triphosphate [cytosol] + Phosphatidylserine [cytosol] -> Hydrogen Ion [cytosol] + ADP [cytosol] + Phosphate [cytosol] + Phosphatidylserine [mitochondrion]
   Genes: ATP8A1 or ATP10A

1363. 3-Methyl-2-Oxobutanoate Mitochondrial Transport via Proton Symport
   Hydrogen Ion [cytosol] + alpha-Ketoisovaleric acid [cytosol] -> Hydrogen Ion [mitochondrion] + alpha-Ketoisovaleric acid [mitochondrion]

1364. Acetoacetate Mitochondrial Transport via H+ Symport
   Hydrogen Ion [cytosol] + Acetoacetic acid [cytosol] <-> Hydrogen Ion [mitochondrion] + Acetoacetic acid [mitochondrion]
   Genes: SLC16A1

1365. Arginine Mitochondrial Transport via Ornithine Carrier
   Hydrogen Ion [mitochondrion] + L-Arginine [cytosol] <-> Hydrogen Ion [cytosol] + L-Arginine [mitochondrion]
   Genes: SLC25A2 or SLC25A15

1366. Mitochondrial Carrier (Mc) Tcdb:2.A.29.19.1
   Hydrogen Ion [cytosol] + Ornithine [cytosol] + L-Arginine [mitochondrion] -> Hydrogen Ion [mitochondrion] + L-Arginine [cytosol] + Ornithine [mitochondrion]
   Genes: SLC25A2

1367. Mitochondrial Carrier (Mc) Tcdb:2.A.29.19.1
   Hydrogen Ion [cytosol] + L-Lysine [mitochondrion] + L-Arginine [cytosol] -> Hydrogen Ion [mitochondrion] + L-Lysine [cytosol] + L-Arginine [mitochondrion]
   Genes: SLC25A2

1368. (R)-3-Hydroxybutanoate Mitochondrial Transport via H+ Symport
   Hydrogen Ion [cytosol] + (R)-3-Hydroxybutyric acid [cytosol] <-> Hydrogen Ion [mitochondrion] + (R)-3-Hydroxybutyric acid [mitochondrion]

1369. "Butyrate Mitochondrial Transport via Proton Symport, Reversible"
   Hydrogen Ion [cytosol] + Butyric acid [cytosol] <-> Hydrogen Ion [mitochondrion] + Butyric acid [mitochondrion]
   Genes: SLC16A1

1370. "L-Glutamate Reversible Transport via Proton Symport, Mitochondrial"
   Hydrogen Ion [cytosol] + L-Glutamic acid [cytosol] <-> Hydrogen Ion [mitochondrion] + L-Glutamic acid [mitochondrion]
   Genes: SLC25A18 or SLC25A12 or SLC25A22 or SLC25A13

1371. Facilitated Diffusion
   L-Glutamic acid [mitochondrion] + L-Proline [cytosol] -> L-Glutamic acid [cytosol] + L-Proline [mitochondrion]

1372. Ornithine Mitochondrial Transport Exchange with Citruline
   Hydrogen Ion [cytosol] + Ornithine [mitochondrion] + Citrulline [cytosol] <-> Hydrogen Ion [mitochondrion] + Ornithine [cytosol] + Citrulline [mitochondrion]
   Genes: SLC25A15 or SLC25A2

1373. Mitochondrial Carrier (Mc) Tcdb:2.A.29.19.1
   Hydrogen Ion [cytosol] + L-Lysine [cytosol] + Citrulline [mitochondrion] -> Hydrogen Ion [mitochondrion] + L-Lysine [mitochondrion] + Citrulline [cytosol]
   Genes: SLC25A2

1374. "Transport of Phenylpyruvate via Proton Symport, Mitochondrial"
   Hydrogen Ion [mitochondrion] + Phenylpyruvic acid [mitochondrion] <-> Hydrogen Ion [cytosol] + Phenylpyruvic acid [cytosol]
   Genes: MPC1 and MPC2

1375. 3-Methyl-2-Oxopentanoate Mitochondrial Transport via Proton Symport
   Hydrogen Ion [cytosol] + 3-Methyl-2-Oxovaleric Acid [cytosol] -> Hydrogen Ion [mitochondrion] + 3-Methyl-2-Oxovaleric Acid [mitochondrion]

1376. "D-Lactate Transport, Mitochondrial"
   Hydrogen Ion [cytosol] + D-Lactic acid [cytosol] <-> Hydrogen Ion [mitochondrion] + D-Lactic acid [mitochondrion]
   Genes: SLC16A1

1377. 4-Methyl-2-Oxopentanoate Mitochondrial Transport via Proton Symport
   Hydrogen Ion [cytosol] + Ketoleucine [cytosol] -> Hydrogen Ion [mitochondrion] + Ketoleucine [mitochondrion]

1378. "Transport of Iron (Fe2+), Mitochondrial"
   Hydrogen Ion [cytosol] + Fe2+ [cytosol] -> Hydrogen Ion [mitochondrion] + Fe2+ [mitochondrion]

1379. Mitochondrial Carrier (Mc) Tcdb:2.A.29.19.1, EC 4.2.1.1
   Hydrogen Ion [cytosol] + L-Histidine [cytosol] -> Hydrogen Ion [mitochondrion] + L-Histidine [mitochondrion]
   Genes: SLC25A2

1380. Mitochondrial Carrier (Mc) Tcdb:2.A.29.19.1
   Hydrogen Ion [cytosol] + L-Arginine [cytosol] + L-Histidine [mitochondrion] -> Hydrogen Ion [mitochondrion] + L-Arginine [mitochondrion] + L-Histidine [cytosol]
   Genes: SLC25A2

1381. Tcdb:2.A.1.13.5 Tcdb:2.A.1.13.1
   Hydrogen Ion [cytosol] + 2-Ketobutyric acid [mitochondrion] -> Hydrogen Ion [mitochondrion] + 2-Ketobutyric acid [cytosol]
   Genes: SLC16A7 or SLC16A1

1382. Transport Reaction
   Hydrogen Ion [cytosol] + L-Phenylalanine [cytosol] -> Hydrogen Ion [mitochondrion] + L-Phenylalanine [mitochondrion]

1383. HMR_5101, EC 2.3.1.26
   Hydrogen Ion [cytosol] + L-Glutamine [cytosol] -> Hydrogen Ion [mitochondrion] + L-Glutamine [mitochondrion]

1384. "Transport of 7Z, 10Z-Hexadecadienoic Acid into Cytosol"
   Hydrogen Ion [cytosol] + "7Z,10Z-Hexadecadienoic Acid" [mitochondrion] -> Hydrogen Ion [mitochondrion] + "7Z,10Z-Hexadecadienoic Acid" [cytosol]
   Genes: UCP1

1385. "5, 6, 7, 8-Tetrahydrofolate Transport, Diffusion, Mitochondrial"
   Tetrahydrofolic acid [cytosol] <-> Tetrahydrofolic acid [mitochondrion]

1386. 27 Hydroxy Cholesterol Transport
   27-Hydroxycholesterol [endoplasmic reticulum] <-> 27-Hydroxycholesterol [mitochondrion]

1387. "Transport of 26-Hydroxycholesterol, Intracellular"
   27-Hydroxycholesterol [mitochondrion] <-> 27-Hydroxycholesterol [cytosol]

1388. "Lipid, Flip-Flop Intracellular Transport"
   "3a,7a-Dihydroxy-5b-cholestane" [cytosol] <-> "3a,7a-Dihydroxy-5b-cholestane" [mitochondrion]

1389. Mitochondrial Carrier (Mc) Tcdb:2.A.29.21.1
   Guanosine triphosphate [cytosol] + Guanosine diphosphate [mitochondrion] <-> Guanosine diphosphate [cytosol] + Guanosine triphosphate [mitochondrion]
   Genes: SLC25A6

1390. Active Transport
   Putrescine [mitochondrion] <-> Putrescine [cytosol]

1391. Postulated Transport Reaction
   Thymine [cytosol] -> Thymine [mitochondrion]

1392. Facilitated Diffusion
   Dihydrothymine [mitochondrion] -> Dihydrothymine [cytosol]

1393. Biosynthesis of Steroids Enzyme Catalyzed
   2 Water + 4a-Methylzymosterol -> 6 Hydrogen Ion + Carbon dioxide + Zymosterol intermediate 2  (endoplasmic reticulum)

1394. Postulated Transport Reaction, EC 6.2.1.3
   Propionyl-CoA [cytosol] <-> Propionyl-CoA [mitochondrion]

1395. Transport Reaction
   L-Serine [cytosol] -> L-Serine [mitochondrion]

1396. Postulated Transport Reaction
   Palmitoleyl CoA [cytosol] <-> Palmitoleyl CoA [mitochondrion]

1397. "Glutamate Semi-Aldehyde Transport, Mitochondrial"
   L-Glutamic gamma-semialdehyde [mitochondrion] <-> L-Glutamic gamma-semialdehyde [cytosol]

1398. "Diphopshate Transporter, Mitochondrial"
   Pyrophosphate [cytosol] <-> Pyrophosphate [mitochondrion]

1399. Transport of Ubiquinol into Cytosol
   QH2 [mitochondrion] <-> QH2 [cytosol]

1400. Transport of Ubiquinone into Mitochondria
   Ubiquinone-1 [cytosol] <-> Ubiquinone-1 [mitochondrion]

1401. "Transport of Acetyl Homoserine, Intracellular"
   Acetylhomoserine [mitochondrion] <-> Acetylhomoserine [cytosol]

1402. "Transport of Glycolate, Mitochondrial"
   Glycolic acid [mitochondrion] <-> Glycolic acid [cytosol]

1403. "Transport of Phosphatidate, Mitochondrial"
   Phosphatidate [cytosol] <-> Phosphatidate [mitochondrion]

1404. "Transport of 5,10-Methylenetetrahydrofolate, Mitochondrial"
   "5,10-Methylene-THF" [cytosol] <-> "5,10-Methylene-THF" [mitochondrion]

1405. "Transport of Methylmalonate, Mitochondrial"
   Methylmalonic acid [mitochondrion] <-> Methylmalonic acid [cytosol]

1406. "Transport of L-Homoserine, Mitochondrial"
   L-Homoserine [mitochondrion] <-> L-Homoserine [cytosol]

1407. "Transport of Phosphatidyl Glycerol Phosphate, Mitochondrial"
   Phosphatidyl Glycerol Phosphate [mitochondrion] <-> Phosphatidyl Glycerol Phosphate [cytosol]

1408. "2-Methylbutyrylglycine Transport, Mitochondrial"
   2-Methylbutyrylglycine [mitochondrion] -> 2-Methylbutyrylglycine [cytosol]

1409. "3-Methyl-Crotonyl-Glycine Transport, Mitochondrial"
   3-Methylcrotonoylglycine [mitochondrion] -> 3-Methylcrotonoylglycine [cytosol]

1410. "Isovalerylglycine Transport, Mitochondrial"
   Isovalerylglycine [mitochondrion] -> Isovalerylglycine [cytosol]